Path2Models BMID000000140593: D-Arginine and D-ornithine metabolism
Organism: Pusillimonas sp. (strain T7-7)
3 reactions and 1 gene.
The model assigns no subsystems; reactions are grouped by the KEGG pathway of their KEGG reaction, so a group may be only a fragment of its pathway. Arrows are two-way because the pipeline did not curate directions.

1. D-Arginine:2-oxoglutarate aminotransferase, EC 2.6.1.21
   D-argininium(1+) + a 2-oxocarboxylate <=> 5-guanidino-2-oxopentanoate + a D-amino acid  (intracellular)
   Genes: PT7_3258

2. D-Ornithine:2-oxoglutarate aminotransferase, EC 2.6.1.21
   D-ornithinium(1+) + a 2-oxocarboxylate <=> 5-amino-2-oxopentanoic acid zwitterion + a D-amino acid  (intracellular)
   Genes: PT7_3258

3. D-Ornithine:oxygen oxidoreductase (deaminating), EC 1.4.3.3
   NH4(+) + 5-amino-2-oxopentanoic acid zwitterion + hydrogen peroxide <=> D-ornithinium(1+) + H2O + dioxygen  (intracellular)
   Genes: PT7_3258